heterolactic fermentation in an organism or community that the file does not name
Subsystem of Ectocarpus_Saccharina_orthofinder (natJimenez/eukaryo_methods), a genome-scale metabolic model of an organism or community that the file does not name. It holds 16 reactions and 48 genes.

1. enolase (2PGADEHYDRAT-RXN)
   2-phospho-D-glycerate ⇌ H2O + phosphoenolpyruvate  (cytosol)
   Genes: (CBN76679.1) or (CBJ32586.1) or (CBN78148.1)

2. pyruvate kinase (PEPDEPHOS-RXN)
   phosphoenolpyruvate + ADP + H+ → ATP + pyruvate  (cytosol)
   Genes: (CBJ32589.1) or (CBJ30464.1) or (CBN80295.1)

3. D-lactate dehydrogenase (DLACTDEHYDROGNAD-RXN)
   pyruvate + NADH + H+ → (R)-lactate + NAD+  (cytosol)
   Genes: (CBJ30257.1) or (CBJ48765.1)

4. (S)-Lactate:NAD+ oxidoreductase (L-LACTATE-DEHYDROGENASE-RXN)
   NAD+ + (S)-lactate ⇌ pyruvate + NADH + H+  (cytosol)
   Genes: CBJ30964.1

5. alcohol dehydrogenase (NAD) (ALCOHOL-DEHYDROG-RXN)
   ethanol + NAD+ ⇌ acetaldehyde + NADH + H+  (cytosol)
   Genes: (CBJ48774.1) or (CBN80045.1)

6. manno(fructo)kinase (FRUCTOKINASE-RXN)
   β-D-fructofuranose + ATP → H+ + β-D-fructofuranose 6-phosphate + ADP  (cytosol)
   Genes: (CBN76574.1) or (CBJ27916.1)

7. phosphoglucose isomerase (PGLUCISOM-RXN)
   D-glucopyranose 6-phosphate ⇌ β-D-fructofuranose 6-phosphate  (cytosol)
   Genes: CBJ33821.1

8. glyceraldehyde 3-phosphate dehydrogenase (GAPOXNPHOSPHN-RXN)
   D-glyceraldehyde 3-phosphate + phosphate + NAD+ ⇌ H+ + 3-phospho-D-glyceroyl-phosphate + NADH  (cytosol)
   Genes: (CBJ30340.1) or (CBJ32822.1) or (CBJ31240.1) or (CBN75386.1) or (CBJ29997.1)

9. phosphoglycerate kinase (PHOSGLYPHOS-RXN)
   3-phospho-D-glycerate + ATP ⇌ 3-phospho-D-glyceroyl-phosphate + ADP  (cytosol)
   Genes: (CBN75623.1) or (CBN79775.1) or (CBJ32148.1) or (CBN75134.1 and CBN75135.1) or (CBN73855.1)

10. hexokinase (GLUCOKIN-RXN)
   ATP + D-glucopyranose → D-glucopyranose 6-phosphate + ADP + H+  (cytosol)
   Genes: (CBN79253.1) or (CBN76574.1) or (CBJ27916.1)

11. glucose-6-phosphate dehydrogenase (NADP+) (GLU6PDEHYDROG-RXN)
   NADP+ + D-glucopyranose 6-phosphate → 6-phospho D-glucono-1,5-lactone + NADPH + H+  (cytosol)
   Genes: CBJ29698.1

12. 6-phosphogluconolactonase (6PGLUCONOLACT-RXN)
   6-phospho D-glucono-1,5-lactone + H2O → H+ + D-gluconate 6-phosphate  (cytosol)
   Genes: (CBN76952.1) or (CBN76206.1)

13. phosphogluconate dehydrogenase [NAD(P)+-dependent, decarboxylating] (6PGLUCONDEHYDROG-RXN)
   D-gluconate 6-phosphate + NAD(P)+ → D-ribulose 5-phosphate + NAD(P)H + CO2  (cytosol)
   Genes: (CBJ48294.1) or (CBJ29697.1) or (CBN78392.1) or (CBJ27579.1) or (CBJ32452.1) or (CBJ27579.1) or (CBN77038.1) or (CBJ27233.1) or (CBJ30588.1)

14. ribulose-5-phosphate 3-epimerase (RIBULP3EPIM-RXN)
   D-ribulose 5-phosphate ⇌ D-xylulose 5-phosphate  (cytosol)
   Genes: (CBN77685.1) or (CBN76687.1)

15. phosphate acetyltransferase (PHOSACETYLTRANS-RXN)
   phosphate + acetyl-CoA ⇌ acetyl phosphate + CoA  (cytosol)
   Genes: (CBJ30345.1) or (CBN78852.1)

16. phosphoglycerate mutase (RXN-15513)
   2-phospho-D-glycerate ⇌ 3-phospho-D-glycerate  (cytosol)
   Genes: (CBN79553.1 and CBN79554.1) or (CBJ28845.1) or (CBN78717.1) or (CBN79496.1) or (CBN75597.1) or (CBJ33526.1)